Cardiolipin Biosynthesis CL(18:4(6Z,9Z,12Z,15Z)/18:1(9Z)/14:0/18:0) (SMP0660216)

Organism: Rattus norvegicus
Category: Metabolite Pathway / Metabolic
Propagated by homology from SMP0219633

Summary
Cardiolipin (CL) is an important component of the inner mitochondrial membrane where it constitutes about 20% of the total lipid composition. It is essential for the optimal function of numerous enzymes that are involved in mitochondrial energy metabolism (Wikipedia). Cardiolipin biosynthesis occurs mainly in the mitochondria, but there also exists an alternative synthesis route for CDP-diacylglycerol that takes place in the endoplasmic reticulum. This second route may supplement this pathway. All membrane-localized enzymes are coloured dark green in the image. First, dihydroxyacetone phosphate (or glycerone phosphate) from glycolysis is used by the cytosolic enzyme glycerol-3-phosphate dehydrogenase [NAD(+)] to synthesize sn-glycerol 3-phosphate. Second, the mitochondrial outer membrane enzyme glycerol-3-phosphate acyltransferase esterifies an acyl-group to the sn-1 position of sn-glycerol 3-phosphate to form 1-acyl-sn-glycerol 3-phosphate (lysophosphatidic acid or LPA). Third, the enzyme 1-acyl-sn-glycerol-3-phosphate acyltransferase converts LPA into phosphatidic acid (PA or 1,2-diacyl-sn-glycerol 3-phosphate) by esterifying an acyl-group to the sn-2 position of the glycerol backbone. PA is then transferred to the inner mitochondrial membrane to continue cardiolipin synthesis. Fourth, magnesium-dependent phosphatidate cytidylyltransferase catalyzes the conversion of PA into CDP-diacylglycerol. Fifth, CDP-diacylglycerol--glycerol-3-phosphate 3-phosphatidyltransferase synthesizes phosphatidylglycerophosphate (PGP). Sixth, phosphatidylglycerophosphatase and protein-tyrosine phosphatase dephosphorylates PGP to form phosphatidylglycerol (PG). Last, cardiolipin synthase catalyzes the synthesis of cardiolipin by transferring a phosphatidyl group from a second CDP-diacylglycerol to PG. It requires a divalent metal cation cofactor.

References
PMID 15057822, PMID 22673903, PMID 15489334, PMID 15632090